# De Novo Triacylglycerol Biosynthesis TG(20:0/a-13:0/i-19:0) (SMP0033949, PW034851)

Organism: Homo sapiens
Category: Metabolic

## Description
A triglyceride (TG, triacylglycerol, TAG, or triacylglyceride) is an ester derived from glycerol and three fatty acids. Triglycerides are the main constituents of body fat in humans and other animals, as well as vegetable fat. They are also present in the blood to enable the bidirectional transference of adipose fat and blood glucose from the liver, and are a major component of human skin oils. (Wikipedia) De novo biosynthesis of triglycerides is also known as the phosphatidic acid pathway, and it is mainly associated with the liver and adipose tissue. All membrane-localized enzymes are coloured dark green in the image. First, dihydroxyacetone phosphate (or glycerone phosphate) from glycolysis is used by the cytosolic enzyme glycerol-3-phosphate dehydrogenase [NAD(+)] to synthesize sn-glycerol 3-phosphate. Second, the mitochondrial outer membrane enzyme glycerol-3-phosphate acyltransferase esterifies an acyl-group to the sn-1 position of sn-glycerol 3-phosphate to form 1-acyl-sn-glycerol 3-phosphate (lysophosphatidic acid or LPA). The next three steps are localized to the endoplasmic reticulum membrane. The enzyme 1-acyl-sn-glycerol-3-phosphate acyltransferase converts LPA into phosphatidic acid (1,2-diacyl-sn-glycerol 3-phosphate) by esterifying an acyl-group to the sn-2 position of the glycerol backbone. Next, magnesium-dependent phosphatidate phosphatase catalyzes the conversion of phosphatidic acid into diacylglycerol. Last, the enzyme diacylglycerol O-acyltransferase synthesizes triacylglycerol from diacylglycerol and a fatty acyl-CoA.

## Proteins
Glycerol-3-phosphate acyltransferase 1, mitochondrial (GPAM, Q9HCL2); Glycerol-3-phosphate dehydrogenase [NAD(+)], cytoplasmic (GPD1, P21695); 1-acyl-sn-glycerol-3-phosphate acyltransferase alpha (AGPAT1, Q99943); Diacylglycerol O-acyltransferase 1 (DGAT1, O75907); Phosphatidate phosphatase LPIN1 (LPIN1, Q14693)

## Metabolites
Anteisotridecanoyl-CoA; Coenzyme A; DG(20:0/a-13:0/0:0); Dihydroxyacetone phosphate; Eicosanoyl-CoA; Glycerol 3-phosphate; Hydrogen Ion; Isononadecanoyl-CoA; LPA(20:0/0:0); NAD; NADH; PA(20:0/a-13:0); Phosphate; TG(20:0/a-13:0/i-19:0); Water

## Reactions
1. NADH + Dihydroxyacetone phosphate + Hydrogen Ion => NAD + Glycerol 3-phosphate; catalysed by Glycerol-3-phosphate dehydrogenase [NAD(+)], cytoplasmic (GPD1)
2. Eicosanoyl-CoA + Glycerol 3-phosphate => Coenzyme A + LPA(20:0/0:0); catalysed by Glycerol-3-phosphate acyltransferase 1, mitochondrial (GPAM)
3. Anteisotridecanoyl-CoA + LPA(20:0/0:0) => Coenzyme A + PA(20:0/a-13:0); catalysed by 1-acyl-sn-glycerol-3-phosphate acyltransferase alpha (AGPAT1)
4. PA(20:0/a-13:0) + Water => Phosphate + DG(20:0/a-13:0/0:0); catalysed by Phosphatidate phosphatase LPIN1 (LPIN1)
5. Isononadecanoyl-CoA + DG(20:0/a-13:0/0:0) => Coenzyme A + TG(20:0/a-13:0/i-19:0); catalysed by Diacylglycerol O-acyltransferase 1 (DGAT1)

## Linked pathways
Glycolysis via Dihydroxyacetone phosphate

## References
PMID 18238778, PMID 21873652, PMID 16214399, PMID 8944226, PMID 24549054, PMID 7772607, PMID 14702039, PMID 17974005